D-Glutamine and D-glutamate metabolism in Methanobacterium sp. (strain SWAN-1)
Subsystem of Path2Models BMID000000141460, a genome-scale metabolic model of Methanobacterium sp. (strain SWAN-1). It holds 5 reactions and 15 genes.
The model assigns no subsystems; reactions are grouped by the KEGG pathway of their KEGG reaction, so a group may be only a fragment of its pathway. Arrows are two-way because the pipeline did not curate directions.

reaction | equation | compartment | EC | gene rule | PMID
MNXR5205_i: UDP-N-acetylmuramoyl-L-alanine:D-glutamate ligase(ADP-forming) | H(+) + ADP + phosphate + UDP-N-acetylmuramoyl-L-alanyl-D-glutamate(4-) <-> UDP-N-acetylmuramoyl-L-alaninate(3-) + ATP + D-glutamate | intracellular | 6.3.2.9 | pmurD2 [MSWAN_0381] or pmurD1 [MSWAN_0429] or MetaCyc_GHW8_389_MONOMER or MetaCyc_GHW8_436_MONOMER or MetaCyc_GHW8_437_MONOMER | -
MNXR55986_i: UDP-N-acetylmuramate:L-alanine ligase (ADP-forming) | H(+) + UDP-N-acetylmuramoyl-L-alaninate(3-) + ADP + phosphate <-> ATP + L-alanine zwitterion + UDP-N-acetyl-alpha-D-muramate | intracellular | 6.3.2.8 | pmurC [MSWAN_0428] | -
MNXR32746_i: L-Glutamine amidohydrolase | H2O + L-glutamine zwitterion <-> NH4(+) + L-glutamate | intracellular | 1.4.1.13, 1.4.7.1, 3.5.1.2, 3.5.1.38, 4.3.3.6, 6.3.5.4, 6.3.5.5 | glnA [MSWAN_0155] or MetaCyc_GHW8_1002_MONOMER or MetaCyc_GHW8_1052_MONOMER or MetaCyc_GHW8_1405_MONOMER or MetaCyc_GHW8_1835_MONOMER or MetaCyc_GHW8_422_MONOMER or MetaCyc_GHW8_616_MONOMER or MetaCyc_GHW8_1826_MONOMER | -
MNXR32818_i: L-glutamate:NAD+ oxidoreductase (deaminating) | H2O + NAD(+) + L-glutamate <-> H(+) + NADH(2-) + NH4(+) + 2-oxoglutarate | intracellular | 1.4.1.2, 1.4.1.3, 1.4.1.4 | MSWAN_RS07615 [MSWAN_1534] | -
MNXR33333_i: L-Glutamate:NADP+ oxidoreductase (deaminating) | H2O + NADP(+) + L-glutamate <-> H(+) + NH4(+) + 2-oxoglutarate + NADPH | intracellular | 1.4.1.13, 1.4.1.2, 1.4.1.3, 1.4.1.4 | MSWAN_RS07615 [MSWAN_1534] or MetaCyc_GHW8_616_MONOMER or MetaCyc_GHW8_1826_MONOMER | -

Genes: pmurC, pmurD2, pmurD1, MetaCyc_GHW8_389_MONOMER, MetaCyc_GHW8_436_MONOMER, MetaCyc_GHW8_437_MONOMER, glnA, MetaCyc_GHW8_1002_MONOMER, MetaCyc_GHW8_1052_MONOMER, MetaCyc_GHW8_1405_MONOMER, MetaCyc_GHW8_1835_MONOMER, MetaCyc_GHW8_422_MONOMER, MetaCyc_GHW8_616_MONOMER, MetaCyc_GHW8_1826_MONOMER, MSWAN_RS07615